Glycolysis / Gluconeogenesis in Dehalobacterium formicoaceticum DMC
Subsystem of EMBL GEMs Dehalobacterium formicoaceticum DMC, a genome-scale metabolic model of Dehalobacterium formicoaceticum DMC. It holds 18 reactions and 26 genes.
The model file names no subsystems; reactions are grouped by the subsystem or pathway that their identifiers have in BiGG, VMH, KEGG or MetaCyc, so a group may be only a fragment of its pathway.

reaction | equation | compartment | EC | gene rule | PMID
Enolase | D-Glycerate 2-phosphate <-> H2O + Phosphoenolpyruvate | cytosol | 4.2.1.11 | WP_089608823.1 | -
Pyruvate kinase | ADP + H+ + Phosphoenolpyruvate -> ATP + Pyruvate | cytosol | 2.7.1.40 | WP_089609665.1 or WP_089612675.1 | -
Phosphoenolpyruvate synthase | ATP + H2O + Pyruvate -> AMP + 2 H+ + Phosphoenolpyruvate + Phosphate | cytosol | 2.7.9.2 | WP_089609520.1 | -
Glycine-cleavage complex | NAD+ + Dihydrolipolprotein -> H+ + NADH + Lipoylprotein | cytosol | 1.8.1.4 | WP_089610748.1 or (WP_089610748.1 and WP_089612296.1 and WP_089612297.1 and WP_089612298.1) | -
Hexokinase (D-glucose:ATP) | ATP + D-Glucose -> ADP + D-Glucose 6-phosphate + H+ | cytosol | 2.7.1.2 | WP_089609763.1 | -
Phosphoglycerate mutase | D-Glycerate 2-phosphate <-> 3-Phospho-D-glycerate | cytosol | 5.4.2.12 | WP_089608824.1 or WP_089609613.1 or WP_089609803.1 | -
Phosphoglycerate kinase | 3-Phospho-D-glycerate + ATP <-> 3-Phospho-D-glyceroyl phosphate + ADP | cytosol | 2.7.2.3 | WP_089608826.1 | -
Glyceraldehyde-3-phosphate dehydrogenase | Glyceraldehyde 3-phosphate + NAD+ + Phosphate <-> 3-Phospho-D-glyceroyl phosphate + H+ + NADH | cytosol | 1.2.1.59 | WP_089608827.1 | -
Fructose-bisphosphate aldolase | D-Fructose 1,6-bisphosphate <-> Dihydroxyacetone phosphate + Glyceraldehyde 3-phosphate | cytosol | 4.1.2.13 | WP_089611592.1 | -
Triose-phosphate isomerase | Dihydroxyacetone phosphate <-> Glyceraldehyde 3-phosphate | cytosol | 5.3.1.1 | WP_089608825.1 or WP_089608826.1 | -
Fructose-bisphosphatase | D-Fructose 1,6-bisphosphate + H2O -> D-Fructose 6-phosphate + Phosphate | cytosol | 3.1.3.11 | WP_089611600.1 | -
Phosphofructokinase | ATP + D-Fructose 6-phosphate -> ADP + D-Fructose 1,6-bisphosphate + H+ | cytosol | 2.7.1.11 | WP_089609200.1 or WP_089612075.1 | -
Phosphofructokinase (ppi-dependent | D-Fructose 6-phosphate + Diphosphate -> D-Fructose 1,6-bisphosphate + H+ + Phosphate | cytosol | 2.7.1.90 | WP_089611534.1 | -
1,4-alpha-glucan branching enzyme (glycogen -> bglycogen) | Glycogen -> Branching glycogen | cytosol | 2.4.1.18 | WP_089609362.1 | -
Glycogen debranching enzyme (bglycogen -> glycogen) | Branching glycogen -> Glycogen | cytosol | 2.4.1.18 | - | -
Glycogen phosphorylase | Glycogen + Phosphate -> D-Glucose 1-phosphate | cytosol | - | WP_089609362.1 or WP_089612316.1 or WP_089612662.1 | -
Glucose-1-phosphate adenylyltransferase | ATP + D-Glucose 1-phosphate + H+ -> ADPglucose + Diphosphate | cytosol | 2.7.7.27 | WP_089612317.1 | -
Glycogen synthase (ADPGlc) | ADPglucose -> ADP + Glycogen + H+ | cytosol | 2.4.1.21 | WP_089609363.1 or WP_089610326.1 | -

Genes: WP_089608823.1, WP_089611592.1, WP_089611600.1, WP_089608827.1, WP_089610748.1, WP_089612296.1, WP_089612297.1, WP_089612298.1, WP_089609362.1, WP_089612316.1, WP_089612662.1, WP_089609363.1, WP_089610326.1, WP_089612317.1, WP_089609763.1, WP_089609200.1, WP_089612075.1, WP_089611534.1, WP_089608826.1, WP_089608824.1, WP_089609613.1, WP_089609803.1, WP_089609520.1, WP_089609665.1, WP_089612675.1, WP_089608825.1